One subsystem of KBase model GCF_000013945.1, a genome-scale metabolic model of Leptospira borgpetersenii serovar Hardjo-bovis str. L550: 3 reactions and 3 genes.
The model file names no subsystems; reactions are grouped by the subsystem or pathway that their identifiers have in BiGG, VMH, KEGG or MetaCyc, so a group may be only a fragment of its pathway.

1. 6-Carboxyhexanoyl-CoA:L-alanine C-carboxyhexanoyltransferase (decarboxylating), EC 2.3.1.47
   L-Alanine + H+ + Pimeloyl-CoA => CoA + CO2 + 8-Amino-7-oxononanoate  (cytosol)
   Genes: LBL_RS07885

2. S-Adenosyl-L-methionine:8-amino-7-oxononanoate aminotransferase, EC 2.6.1.62
   S-Adenosyl-L-methionine + 8-Amino-7-oxononanoate <=> 7-8-Diaminononanoate + S-Adenosyl-4-methylthio-2-oxobutanoate  (cytosol)
   Genes: LBL_RS07895

3. 7,8-Diaminononanoate:carbon-dioxide cyclo-ligase, EC 6.3.3.3
   ATP + CO2 + 7-8-Diaminononanoate => ADP + Phosphate + 3 H+ + Dethiobiotin  (cytosol)
   Genes: LBL_RS07890

Subsystem: Biotin metabolism